One subsystem of BY (cumbof/muODE), a genome-scale metabolic model of an organism or community that the file does not name: 7 reactions and 1 gene.

1. fumarate reductase, EC 1.3.5.1
   Fumarate + Menaquinol 8 -> Succinate + Menaquinone 8  (cytosol)
   Genes: CM170637_1_1173

2. fumarate reductase complex (i.e. FRD, involved in anaerobic respiration, repressed in aerobic respiration), EC 1.3.5.1
   Succinate + Ubiquinone-8 -> Fumarate + Ubiquinol-8  (cytosol)
   Genes: CM170637_1_1173

3. fumarate reductase, EC 1.3.5.1
   Fumarate + 2-Demethylmenaquinol 8 -> Succinate + 2-Demethylmenaquinone 8  (cytosol)
   Genes: CM170637_1_1173

4. Succinic dehydrogenase, EC 1.3.5.1
   Succinate + Ubiquinone-6 -> Fumarate + Ubiquinol-6  (cytosol)
   Genes: CM170637_1_1173

5. fumarate reductase, EC 1.3.5.1
   Fumarate + Menaquinol6 -> Succinate + Menaquinone6  (cytosol)
   Genes: CM170637_1_1173

6. succinate dehydrogenase (menaquinol 7:0 proton), EC 1.3.5.1
   Fumarate [cytosol] + mql7 [extracellular space] <-> Succinate [cytosol] + Menaquinone 7 [extracellular space]
   Genes: CM170637_1_1173

7. succinate dehydrogenase (methylmenaquinol 7: 0proton), EC 1.3.5.1
   Fumarate [cytosol] + methymenaquinol 7 [extracellular space] -> Succinate [cytosol] + methylmenaquinone 7 [extracellular space]
   Genes: CM170637_1_1173

Subsystem: glycerol-3-phosphate to fumarate electron transfer